Folate biosynthesis - Francisella hispaniensis FSC454
KEGG pathway fhi00790
Organism: Francisella hispaniensis FSC454 (Prokaryotes > Bacteria > other Gammaproteobacteria > Francisella)
Derived from the reference map by orthology, which does not show that the pathway is active here.
Class: Metabolism > Metabolism of cofactors and vitamins

[Tetrahydrofolate biosynthesis, GTP => THF (module M00126, partly present)]
Step 1: GTP => Formamidopyrimidine nucleoside triphosphate. GTP + H2O <=> Formamidopyrimidine nucleoside triphosphate (R00428, EC 3.5.4.16). Catalysed by GTP cyclohydrolase IA: FSC454_05285.
Step 2: Formamidopyrimidine nucleoside triphosphate => 2,5-Diaminopyrimidine nucleoside triphosphate. Formamidopyrimidine nucleoside triphosphate + H2O <=> 2,5-Diaminopyrimidine nucleoside triphosphate + Formate (R05046, EC 3.5.4.16). Catalysed by GTP cyclohydrolase IA: FSC454_05285.
Step 3: 2,5-Diaminopyrimidine nucleoside triphosphate <=> 2,5-Diamino-6-(5'-triphosphoryl-3',4'-trihydroxy-2'-oxopentyl)-amino-4-oxopyrimidine (R05048, EC 3.5.4.16). Catalysed by GTP cyclohydrolase IA: FSC454_05285.
Step 4: 2,5-Diamino-6-(5'-triphosphoryl-3',4'-trihydroxy-2'-oxopentyl)-amino-4-oxopyrimidine => 7,8-Dihydroneopterin 3'-triphosphate. 7,8-Dihydroneopterin 3'-triphosphate + H2O <=> 2,5-Diamino-6-(5'-triphosphoryl-3',4'-trihydroxy-2'-oxopentyl)-amino-4-oxopyrimidine (R04639, EC 3.5.4.16). Catalysed by GTP cyclohydrolase IA: FSC454_05285.
Step 5: 7,8-Dihydroneopterin 3'-triphosphate => Dihydroneopterin phosphate. Reaction R04638. No gene is listed for this step.
Step 6: Dihydroneopterin phosphate => 7,8-Dihydroneopterin. Reaction R04621. No gene is listed for this step.
Step 7: 7,8-Dihydroneopterin => 6-(Hydroxymethyl)-7,8-dihydropterin. 7,8-Dihydroneopterin <=> Glycolaldehyde + 6-(Hydroxymethyl)-7,8-dihydropterin (R03504, EC 4.1.2.25). Catalysed by 7,8-dihydroneopterin aldolase/epimerase/oxygenase: FSC454_05235.
Step 8: 6-(Hydroxymethyl)-7,8-dihydropterin => 6-Hydroxymethyl-7,8-dihydropterin diphosphate. ATP + 6-(Hydroxymethyl)-7,8-dihydropterin <=> AMP + 6-Hydroxymethyl-7,8-dihydropterin diphosphate (R03503, EC 2.7.6.3). Catalysed by 2-amino-4-hydroxy-6-hydroxymethyldihydropteridine diphosphokinase / dihydropteroate synthase: FSC454_05230.
Step 9: From the product of step 7: 6-(Hydroxymethyl)-7,8-dihydropterin => Dihydropteroate. 6-(Hydroxymethyl)-7,8-dihydropterin + 4-Aminobenzoate <=> Dihydropteroate + H2O (R03066, EC 2.5.1.15). Catalysed by 2-amino-4-hydroxy-6-hydroxymethyldihydropteridine diphosphokinase / dihydropteroate synthase: FSC454_05230.
Step 10: From the product of step 8: 6-Hydroxymethyl-7,8-dihydropterin diphosphate => Dihydropteroate. 6-Hydroxymethyl-7,8-dihydropterin diphosphate + 4-Aminobenzoate <=> Diphosphate + Dihydropteroate (R03067, EC 2.5.1.15). Catalysed by 2-amino-4-hydroxy-6-hydroxymethyldihydropteridine diphosphokinase / dihydropteroate synthase: FSC454_05230.
Step 11: Dihydropteroate => Dihydrofolate. ATP + Dihydropteroate + L-Glutamate <=> ADP + Orthophosphate + Dihydrofolate (R02237, EC 6.3.2.12, 6.3.2.17). Catalysed by dihydrofolate synthase / folylpolyglutamate synthase: FSC454_01285.
Step 12: Dihydrofolate <=> Tetrahydrofolate. Tetrahydrofolate + NAD+ <=> Dihydrofolate + NADH + H+ (R00936, EC 1.5.1.3). Catalysed by dihydrofolate reductase: FSC454_01055. Alternatively: Tetrahydrofolate + NADP+ <=> Dihydrofolate + NADPH + H+ (R00939, EC 1.5.1.3). Catalysed by dihydrofolate reductase: FSC454_01055.

[Further reactions]
* GTP => 2,5-Diamino-6-(5-phospho-D-ribosylamino)pyrimidin-4(3H)-one. GTP + 4 H2O <=> Formate + 2,5-Diamino-6-(5-phospho-D-ribosylamino)pyrimidin-4(3H)-one + 2 Orthophosphate (R00425, EC 3.5.4.25). Catalysed by 3,4-dihydroxy 2-butanone 4-phosphate synthase / GTP cyclohydrolase II: FSC454_00460.
* 7,8-Dihydroneopterin => 7,8-Dihydroxanthopterin. 7,8-Dihydroneopterin + Oxygen <=> 7,8-Dihydroxanthopterin + Formate + Glycolaldehyde (R11037, EC 1.13.11.81). Catalysed by 7,8-dihydroneopterin aldolase/epimerase/oxygenase: FSC454_05235.
* 7,8-Dihydroneopterin <=> 7,8-Dihydromonapterin (R11073, EC 5.1.99.8). Catalysed by 7,8-dihydroneopterin aldolase/epimerase/oxygenase: FSC454_05235.
* Dihydrofolate <=> Folate. Dihydrofolate + NAD+ <=> Folate + NADH + H+ (R02235, EC 1.5.1.3). Catalysed by dihydrofolate reductase: FSC454_01055.
* Folate => Tetrahydrofolate. Tetrahydrofolate + 2 NAD+ <=> Folate + 2 NADH + 2 H+ (R00937, EC 1.5.1.3). Catalysed by dihydrofolate reductase: FSC454_01055.
* Tetrahydrofolate <=> THF-L-glutamate. ATP + Tetrahydrofolate + L-Glutamate <=> ADP + Orthophosphate + THF-L-glutamate (R00942, EC 6.3.2.17). Catalysed by dihydrofolate synthase / folylpolyglutamate synthase: FSC454_01285.
* Folate => Tetrahydrofolate. Tetrahydrofolate + 2 NADP+ <=> Folate + 2 NADPH + 2 H+ (R00940, EC 1.5.1.3). Catalysed by dihydrofolate reductase: FSC454_01055.
* Dihydrofolate <=> Folate. Dihydrofolate + NADP+ <=> Folate + NADPH + H+ (R02236, EC 1.5.1.3). Catalysed by dihydrofolate reductase: FSC454_01055.
* 7,8-Dihydrobiopterin => Tetrahydrobiopterin. Tetrahydrobiopterin + NADP+ <=> 7,8-Dihydrobiopterin + NADPH + H+ (R11765, EC 1.5.1.3). Catalysed by dihydrofolate reductase: FSC454_01055.
* Chorismate => 4-Amino-4-deoxychorismate. Chorismate + L-Glutamine <=> 4-Amino-4-deoxychorismate + L-Glutamate (R01716, EC 2.6.1.85). Catalysed by para-aminobenzoate synthetase / 4-amino-4-deoxychorismate lyase: FSC454_05245.
* 4-Amino-4-deoxychorismate => 4-Aminobenzoate. 4-Amino-4-deoxychorismate <=> 4-Aminobenzoate + Pyruvate (R05553, EC 4.1.3.38). Catalysed by para-aminobenzoate synthetase / 4-amino-4-deoxychorismate lyase: FSC454_05245.
* THF-polyglutamate <=> THF-polyglutamate. ATP + THF-polyglutamate(n) + L-Glutamate <=> ADP + Orthophosphate + THF-polyglutamate(n+1) (R04241, EC 6.3.2.17). Catalysed by dihydrofolate synthase / folylpolyglutamate synthase: FSC454_01285.

[Compounds on the reference map, across all species]
GTP; Tetrahydrofolate; 5-Phospho-alpha-D-ribose 1-diphosphate; 4-Hydroxybenzoate; Chorismate; Glycolaldehyde; Dihydrobiopterin; Tetrahydrobiopterin; Dihydrofolate; Folate; 4-Aminobenzoate; Sepiapterin; Dihydropteroate; 5,6,7,8-Tetrahydromethanopterin; 6-(Hydroxymethyl)-7,8-dihydropterin; 2,5-Diamino-6-(5-phospho-D-ribosylamino)pyrimidin-4(3H)-one; Pyrimidodiazepine; 7,8-Dihydrobiopterin; THF-polyglutamate; 6-Pyruvoyltetrahydropterin; 6-Lactoyl-5,6,7,8-tetrahydropterin; 6-Hydroxymethyl-7,8-dihydropterin diphosphate; 7,8-Dihydroneopterin; 7,8-Dihydroneopterin 3'-triphosphate; Formamidopyrimidine nucleoside triphosphate; 2,5-Diaminopyrimidine nucleoside triphosphate; Molybdopterin; Dihydroneopterin phosphate; Neopterin; 7,8-Dihydromethanopterin; 2,5-Diamino-6-(5'-triphosphoryl-3',4'-trihydroxy-2'-oxopentyl)-amino-4-oxopyrimidine; Biopterin; THF-L-glutamate; 4-Amino-4-deoxychorismate; 4a-Hydroxytetrahydrobiopterin; 7-Cyano-7-carbaguanine; 7-Aminomethyl-7-carbaguanine; Molybdoenzyme molybdenum cofactor; Precursor Z; Tetrahydrosarcinapterin; Adenylated molybdopterin; Guanylyl molybdenum cofactor; 6-Carboxy-5,6,7,8-tetrahydropterin; 7-Carboxy-7-carbaguanine; L-threo-Tetrahydrobiopterin; 4-(beta-D-Ribofuranosyl)aniline 5'-phosphate; N-[(7,8-Dihydropterin-6-yl)methyl]-4-(beta-D-ribofuranosyl)aniline 5'-phosphate; 7,8-Dihydroneopterin 2'-phosphate; 7,8-Dihydroneopterin 2',3'-cyclic phosphate; 5,6,7,8-Tetrahydromonapterin; 7,8-Dihydromonapterin; 7,8-Dihydroxanthopterin; 7,8-Dihydromonapterin 3'-triphosphate; 4-(beta-D-Ribofuranosyl)phenol 5'-phosphate; (8S)-3',8-Cyclo-7,8-dihydroguanosine 5'-triphosphate; Cytidylyl molybdenum cofactor; Thio-molybdenum cofactor; 6-(1'-Hydroxy-2'-oxopropyl)-tetrahydropterin

[Related pathways]
* Purine metabolism; Benzoate degradation; Phenylalanine, tyrosine and tryptophan biosynthesis; One carbon pool by folate; Methane metabolism
